Cardiolipin Biosynthesis CL(i-15:0/i-17:0/21:0/a-21:0) (PW550100)

Organism: Mus musculus
Category: Metabolic
Propagated by homology from PW477901

Summary:
Cardiolipin (CL) is an important component of the inner mitochondrial membrane where it constitutes about 20% of the total lipid composition. It is essential for the optimal function of numerous enzymes that are involved in mitochondrial energy metabolism (Wikipedia). Cardiolipin biosynthesis occurs mainly in the mitochondria, but there also exists an alternative synthesis route for CDP-diacylglycerol that takes place in the endoplasmic reticulum. This second route may supplement this pathway. All membrane-localized enzymes are coloured dark green in the image. First, dihydroxyacetone phosphate (or glycerone phosphate) from glycolysis is used by the cytosolic enzyme glycerol-3-phosphate dehydrogenase [NAD(+)] to synthesize sn-glycerol 3-phosphate. Second, the mitochondrial outer membrane enzyme glycerol-3-phosphate acyltransferase esterifies an acyl-group to the sn-1 position of sn-glycerol 3-phosphate to form 1-acyl-sn-glycerol 3-phosphate (lysophosphatidic acid or LPA). Third, the enzyme 1-acyl-sn-glycerol-3-phosphate acyltransferase converts LPA into phosphatidic acid (PA or 1,2-diacyl-sn-glycerol 3-phosphate) by esterifying an acyl-group to the sn-2 position of the glycerol backbone. PA is then transferred to the inner mitochondrial membrane to continue cardiolipin synthesis. Fourth, magnesium-dependent phosphatidate cytidylyltransferase catalyzes the conversion of PA into CDP-diacylglycerol. Fifth, CDP-diacylglycerol--glycerol-3-phosphate 3-phosphatidyltransferase synthesizes phosphatidylglycerophosphate (PGP). Sixth, phosphatidylglycerophosphatase and protein-tyrosine phosphatase dephosphorylates PGP to form phosphatidylglycerol (PG). Last, cardiolipin synthase catalyzes the synthesis of cardiolipin by transferring a phosphatidyl group from a second CDP-diacylglycerol to PG. It requires a divalent metal cation cofactor.

Reactions among these elements:
1. Dihydroxyacetone phosphate + NADH => Glycerol 3-phosphate + NAD; catalysed by Glycerol-3-phosphate dehydrogenase [NAD(+)], cytoplasmic (Gpd1)
2. Isopentadecanoyl-CoA + Glycerol 3-phosphate => Coenzyme A + LysoPA(i-15:0/0:0); catalysed by Glycerol-3-phosphate acyltransferase

Proteins:
Glycerol-3-phosphate dehydrogenase [NAD(+)], cytoplasmic (Gpd1, P13707); Glycerol-3-phosphate dehydrogenase [NAD(+)], cytoplasmic (Gpd1, Q5DTS5); 1-Acyl-sn-glycerol-3-phosphate acyltransferase epsilon (Agpat5, Q9D1E8); 1-acyl-sn-glycerol-3-phosphate acyltransferase epsilon (Agpat5, Q8CGN6); Phosphatidate cytidylyltransferase 2 (Cds2, Q99L43); Phosphatidate cytidylyltransferase 2 (Cds2, Q6NSU1); CDP-diacylglycerol--glycerol-3-phosphate 3-phosphatidyltransferase, mitochondrial (Pgs1, Q8BHF7); CDP-diacylglycerol--glycerol-3-phosphate 3-phosphatidyltransferase, mitochondrial (Pgs1, Q8R4R7); Phosphatidylglycerophosphatase and protein-tyrosine phosphatase 1 (Ptpmt1, Q66GT5); Phosphatidylglycerophosphatase and protein-tyrosine phosphatase 1 (Ptpmt1, Q9D622); Glycerol-3-phosphate acyltransferase; Cardiolipin synthase

Genes in the diagram:
Gpam, Crls1

Metabolites:
CDP-DG(i-15:0/i-17:0); Coenzyme A; Cytidine monophosphate; Cytidine triphosphate; Dihydroxyacetone phosphate; Glycerol 3-phosphate; Hydrogen Ion; Isoheptadecanoyl-CoA; Isopentadecanoyl-CoA; LysoPA(i-15:0/0:0); NAD; NADH; PA(i-15:0/i-17:0); PG(16:0/16:0); Phosphate; Pyrophosphate; Water